# Microbial metabolism in diverse environments - Methanobrevibacter arboriphilus
KEGG pathway maro01120
Organism: Methanobrevibacter arboriphilus (Prokaryotes > Archaea > Methanobacteriota > Methanobrevibacter)
Genes are placed on KEGG's reference pathway by orthology. The organism may not use every step.
Only part of this genome's gene assignments is listed here.
Class: Pathway map

2-Oxocarboxylic acid chain extension, 2-oxoglutarate => 2-oxoadipate => 2-oxopimelate => 2-oxosuberate (module M00608, complete in this genome)
1. 2-Oxoglutarate + Acetyl-CoA <=> (R)-2-Hydroxybutane-1,2,4-tricarboxylate. Acetyl-CoA + H2O + 2-Oxoglutarate <=> (R)-2-Hydroxybutane-1,2,4-tricarboxylate + CoA (R00271, EC 2.3.3.14). Catalysed by methanogen homocitrate synthase: aksA_1 (MarbSA_09070), aksA_2 (MarbSA_13810).
2. (R)-2-Hydroxybutane-1,2,4-tricarboxylate <=> (Z)-But-1-ene-1,2,4-tricarboxylate. (R)-2-Hydroxybutane-1,2,4-tricarboxylate <=> (Z)-But-1-ene-1,2,4-tricarboxylate + H2O (R03444, EC 4.2.1.114). Catalysed by methanogen homoaconitase large subunit: MarbSA_13800; methanogen homoaconitase small subunit: MarbSA_18800.
3. (Z)-But-1-ene-1,2,4-tricarboxylate <=> Homoisocitrate. Homoisocitrate <=> (Z)-But-1-ene-1,2,4-tricarboxylate + H2O (R04371, EC 4.2.1.114). Catalysed by methanogen homoaconitase large subunit: MarbSA_13800; methanogen homoaconitase small subunit: MarbSA_18800.
Alternative to steps 2-3: (R)-2-Hydroxybutane-1,2,4-tricarboxylate <=> Homoisocitrate (R09720, EC 4.2.1.114). Catalysed by methanogen homoaconitase large subunit: MarbSA_13800; methanogen homoaconitase small subunit: MarbSA_18800.
4. Homoisocitrate <=> 2-Oxoadipate. Homoisocitrate + NAD+ <=> 2-Oxoadipate + CO2 + NADH + H+ (R01934, EC 1.1.1.87). Catalysed by methanogen homoisocitrate dehydrogenase: MarbSA_20290.
5. 2-Oxoadipate + Acetyl-CoA <=> (R)-(Homo)2-citrate. 2-Oxoadipate + Acetyl-CoA + H2O <=> (R)-(Homo)2-citrate + CoA (R08331, EC 2.3.3.-). Catalysed by methanogen homocitrate synthase: aksA_1, aksA_2.
6. (R)-(Homo)2-citrate <=> cis-(Homo)2-aconitate. (R)-(Homo)2-citrate <=> cis-(Homo)2-aconitate + H2O (R10392, EC 4.2.1.114). Catalysed by methanogen homoaconitase large subunit: MarbSA_13800; methanogen homoaconitase small subunit: MarbSA_18800.
7. cis-(Homo)2-aconitate <=> (-)-threo-Iso(homo)2-citrate. cis-(Homo)2-aconitate + H2O <=> (-)-threo-Iso(homo)2-citrate (R10393, EC 4.2.1.114). Catalysed by methanogen homoaconitase large subunit: MarbSA_13800; methanogen homoaconitase small subunit: MarbSA_18800.
Alternative to steps 6-7: (R)-(Homo)2-citrate <=> (-)-threo-Iso(homo)2-citrate (R10391, EC 4.2.1.114). Catalysed by methanogen homoaconitase large subunit: MarbSA_13800; methanogen homoaconitase small subunit: MarbSA_18800.
8. (-)-threo-Iso(homo)2-citrate <=> 2-Oxopimelate. (-)-threo-Iso(homo)2-citrate + NAD+ <=> 2-Oxopimelate + CO2 + NADH + H+ (R08214, EC 1.1.1.-). Catalysed by methanogen homoisocitrate dehydrogenase: MarbSA_20290.
9. 2-Oxopimelate + Acetyl-CoA <=> (R)-(Homo)3-citrate. 2-Oxopimelate + Acetyl-CoA + H2O <=> (R)-(Homo)3-citrate + CoA (R08332, EC 2.3.3.-). Catalysed by methanogen homocitrate synthase: aksA_1, aksA_2.
10. (R)-(Homo)3-citrate <=> cis-(Homo)3-aconitate. (R)-(Homo)3-citrate <=> cis-(Homo)3-aconitate + H2O (R10395, EC 4.2.1.114). Catalysed by methanogen homoaconitase large subunit: MarbSA_13800; methanogen homoaconitase small subunit: MarbSA_18800.
11. cis-(Homo)3-aconitate <=> (-)-threo-Iso(homo)3-citrate. cis-(Homo)3-aconitate + H2O <=> (-)-threo-Iso(homo)3-citrate (R10396, EC 4.2.1.114). Catalysed by methanogen homoaconitase large subunit: MarbSA_13800; methanogen homoaconitase small subunit: MarbSA_18800.
Alternative to steps 10-11: (R)-(Homo)3-citrate <=> (-)-threo-Iso(homo)3-citrate (R10394, EC 4.2.1.114). Catalysed by methanogen homoaconitase large subunit: MarbSA_13800; methanogen homoaconitase small subunit: MarbSA_18800.
12. (-)-threo-Iso(homo)3-citrate <=> 2-Oxosuberate. (-)-threo-Iso(homo)3-citrate + NAD+ <=> 2-Oxosuberate + CO2 + NADH + H+ (R08215, EC 1.1.1.-). Catalysed by methanogen homoisocitrate dehydrogenase: MarbSA_20290.

Methanogenesis, CO2 => methane (module M00567, complete in this genome)
1. CO2 <=> Formylmethanofuran. Formylmethanofuran + 2 Oxidized ferredoxin + H2O <=> Methanofuran + 2 Reduced ferredoxin + CO2 + 2 H+ (R03015, EC 1.2.7.12). Catalysed by formylmethanofuran dehydrogenase subunit A: MarbSA_13650; formylmethanofuran dehydrogenase subunit B: fwdB (MarbSA_13640); formylmethanofuran dehydrogenase subunit C: MarbSA_13660; formylmethanofuran dehydrogenase subunit D: MarbSA_13630; 4Fe-4S ferredoxin: MarbSA_13600; 4Fe-4S ferredoxin: MarbSA_07900, MarbSA_13610; 4Fe-4S ferredoxin: MarbSA_13620; formylmethanofuran dehydrogenase subunit E: MarbSA_09410.
2. Formylmethanofuran <=> 5-Formyl-5,6,7,8-tetrahydromethanopterin. Formylmethanofuran + 5,6,7,8-Tetrahydromethanopterin <=> Methanofuran + 5-Formyl-5,6,7,8-tetrahydromethanopterin (R03390, EC 2.3.1.101). Catalysed by formylmethanofuran--tetrahydromethanopterin N-formyltransferase: MarbSA_03240, MarbSA_10120.
3. 5-Formyl-5,6,7,8-tetrahydromethanopterin <=> 5,10-Methenyltetrahydromethanopterin. 5,10-Methenyltetrahydromethanopterin + H2O <=> 5-Formyl-5,6,7,8-tetrahydromethanopterin + H+ (R03464, EC 3.5.4.27). Catalysed by methenyltetrahydromethanopterin cyclohydrolase: MarbSA_04250.
4. 5,10-Methenyltetrahydromethanopterin <=> 5,10-Methylenetetrahydromethanopterin. 5,10-Methylenetetrahydromethanopterin + Coenzyme F420 + H+ <=> 5,10-Methenyltetrahydromethanopterin + Reduced coenzyme F420 (R04456, EC 1.5.98.1). Catalysed by methylenetetrahydromethanopterin dehydrogenase: MarbSA_11530.
5. 5,10-Methylenetetrahydromethanopterin <=> 5-Methyl-5,6,7,8-tetrahydromethanopterin. 5,10-Methylenetetrahydromethanopterin + Reduced coenzyme F420 <=> 5-Methyl-5,6,7,8-tetrahydromethanopterin + Coenzyme F420 (R04464, EC 1.5.98.2). Catalysed by 5,10-methylenetetrahydromethanopterin reductase: MarbSA_08410.
6. 5-Methyl-5,6,7,8-tetrahydromethanopterin + Coenzyme M => 2-(Methylthio)ethanesulfonate. 5-Methyl-5,6,7,8-tetrahydromethanopterin + Coenzyme M + 2 Sodium cation(side 1) <=> 5,6,7,8-Tetrahydromethanopterin + 2-(Methylthio)ethanesulfonate + 2 Sodium cation(side 2) (R04347, EC 7.2.1.4). Catalysed by tetrahydromethanopterin S-methyltransferase subunit A: MarbSA_15470; tetrahydromethanopterin S-methyltransferase subunit B: MarbSA_15460; tetrahydromethanopterin S-methyltransferase subunit C: MarbSA_15450; tetrahydromethanopterin S-methyltransferase subunit D: MarbSA_15440; tetrahydromethanopterin S-methyltransferase subunit E: MarbSA_15430; tetrahydromethanopterin S-methyltransferase subunit F: MarbSA_15480; tetrahydromethanopterin S-methyltransferase subunit G: MarbSA_15490; tetrahydromethanopterin S-methyltransferase subunit H: MarbSA_15500.
7. 2-(Methylthio)ethanesulfonate + Coenzyme B <=> Methane + Coenzyme M 7-mercaptoheptanoylthreonine-phosphate heterodisulfide. Coenzyme B + 2-(Methylthio)ethanesulfonate <=> Coenzyme M 7-mercaptoheptanoylthreonine-phosphate heterodisulfide + Methane (R04541, EC 2.8.4.1). Catalysed by methyl-coenzyme M reductase alpha subunit: MarbSA_15420; methyl-coenzyme M reductase beta subunit: MarbSA_15380; methyl-coenzyme M reductase gamma subunit: MarbSA_15410.
8. Coenzyme M 7-mercaptoheptanoylthreonine-phosphate heterodisulfide <=> Coenzyme B + Coenzyme M. Coenzyme B + Coenzyme M + 2 Oxidized ferredoxin <=> Coenzyme M 7-mercaptoheptanoylthreonine-phosphate heterodisulfide + 2 Reduced ferredoxin + 2 H+ (R11931, EC 1.8.7.3). Catalysed by heterodisulfide reductase subunit A2: MarbSA_12720; heterodisulfide reductase subunit B2: MarbSA_07060; heterodisulfide reductase subunit C2: MarbSA_07070; heterodisulfide reductase subunit A1: MarbSA_15570; heterodisulfide reductase subunit B1: MarbSA_01720, MarbSA_15580; heterodisulfide reductase subunit C1: MarbSA_01730, MarbSA_15590. Alternatively: Coenzyme B + Coenzyme M + 2 Coenzyme F420 + 2 Reduced ferredoxin + 2 H+ <=> Coenzyme M 7-mercaptoheptanoylthreonine-phosphate heterodisulfide + 2 Reduced coenzyme F420 + 2 Oxidized ferredoxin (R11928, EC 1.8.98.4). Catalysed by heterodisulfide reductase subunit A2: MarbSA_12720; heterodisulfide reductase subunit B2: MarbSA_07060; heterodisulfide reductase subunit C2: MarbSA_07070. Alternatively: Coenzyme B + Coenzyme M + 2 Reduced ferredoxin + 2 H+ <=> Coenzyme M 7-mercaptoheptanoylthreonine-phosphate heterodisulfide + 2 Oxidized ferredoxin + 2 Hydrogen (R11943, EC 1.8.98.5). Catalysed by heterodisulfide reductase subunit A2: MarbSA_12720; heterodisulfide reductase subunit B2: MarbSA_07060; heterodisulfide reductase subunit C2: MarbSA_07070; F420-non-reducing hydrogenase large subunit: MarbSA_15640; F420-non-reducing hydrogenase iron-sulfur subunit: MarbSA_15620; F420-non-reducing hydrogenase small subunit: MarbSA_15630. Alternatively: Coenzyme B + Coenzyme M + 2 Reduced ferredoxin + 2 CO2 + 2 H+ <=> Coenzyme M 7-mercaptoheptanoylthreonine-phosphate heterodisulfide + 2 Oxidized ferredoxin + 2 Formate (R11944, EC 1.8.98.6). Catalysed by formate dehydrogenase (coenzyme F420) beta subunit: MarbSA_13570; heterodisulfide reductase subunit A2: MarbSA_12720; heterodisulfide reductase subunit B2: MarbSA_07060; heterodisulfide reductase subunit C2: MarbSA_07070; F420-non-reducing hydrogenase iron-sulfur subunit: MarbSA_15620; formate dehydrogenase (coenzyme F420) alpha subunit: MarbSA_13560.

Methanogenesis, acetate => methane (module M00357, complete in this genome)
1. Acetate <=> Acetyl phosphate. Reaction R00315.
2. Acetyl phosphate <=> Acetyl-CoA. Reaction R00230.
Alternative to steps 1-2: Acetate <=> Acetyl-CoA. ATP + Acetate + CoA <=> AMP + Diphosphate + Acetyl-CoA (R00235, EC 6.2.1.1). Catalysed by acetyl-CoA synthetase: MarbSA_03690, MarbSA_03710, MarbSA_19620.
3. Acetyl-CoA <=> 5-Methyl-5,6,7,8-tetrahydromethanopterin. Acetyl-CoA + 5,6,7,8-Tetrahydromethanopterin <=> CoA + 5-Methyl-5,6,7,8-tetrahydromethanopterin + CO (R09096). Catalysed by acetyl-CoA decarbonylase/synthase, CODH/ACS complex subunit beta: MarbSA_08790; acetyl-CoA decarbonylase/synthase, CODH/ACS complex subunit delta: MarbSA_08770; acetyl-CoA decarbonylase/synthase, CODH/ACS complex subunit gamma: MarbSA_08760.
4. 5-Methyl-5,6,7,8-tetrahydromethanopterin + Coenzyme M => 2-(Methylthio)ethanesulfonate. Reaction R04347 (MarbSA_15470, MarbSA_15460, MarbSA_15450, MarbSA_15440, MarbSA_15430, MarbSA_15480, MarbSA_15490, MarbSA_15500), as in step 6 of module M00567.
5. 2-(Methylthio)ethanesulfonate + Coenzyme B <=> Methane + Coenzyme M 7-mercaptoheptanoylthreonine-phosphate heterodisulfide. Reaction R04541 (MarbSA_15420, MarbSA_15380, MarbSA_15410), as in step 7 of module M00567.
6. Coenzyme M 7-mercaptoheptanoylthreonine-phosphate heterodisulfide <=> Coenzyme B + Coenzyme M. Reaction R11931 (MarbSA_12720, MarbSA_07060, MarbSA_07070, MarbSA_15570, MarbSA_01720, MarbSA_15580, MarbSA_01730, MarbSA_15590), as in step 8 of module M00567. Alternatively: Reaction R11928 (MarbSA_12720, MarbSA_07060, MarbSA_07070), as in step 8 of module M00567. Alternatively: Reaction R11943 (MarbSA_12720, MarbSA_07060, MarbSA_07070, MarbSA_15640, MarbSA_15620, MarbSA_15630), as in step 8 of module M00567. Alternatively: Reaction R11944 (MarbSA_13570, MarbSA_12720, MarbSA_07060, MarbSA_07070, MarbSA_15620, MarbSA_13560), as in step 8 of module M00567.

F420 biosynthesis, archaea (module M00378, complete in this genome)
1. 5-Amino-6-(1-D-ribitylamino)uracil <=> 5-Amino-5-(4-hydroxybenzyl)-6-(D-ribitylimino)-5,6-dihydrouracil. 5-Amino-6-(1-D-ribitylamino)uracil + L-Tyrosine + S-Adenosyl-L-methionine <=> 5-Amino-5-(4-hydroxybenzyl)-6-(D-ribitylimino)-5,6-dihydrouracil + Iminoglycine + L-Methionine + 5'-Deoxyadenosine (R12161, EC 2.5.1.147). Catalysed by 5-amino-6-(D-ribitylamino)uracil---L-tyrosine 4-hydroxyphenyl transferase: MarbSA_18830, MarbSA_18880.
2. 5-Amino-5-(4-hydroxybenzyl)-6-(D-ribitylimino)-5,6-dihydrouracil <=> 7,8-Didemethyl-8-hydroxy-5-deazariboflavin. 5-Amino-5-(4-hydroxybenzyl)-6-(D-ribitylimino)-5,6-dihydrouracil + S-Adenosyl-L-methionine <=> 7,8-Didemethyl-8-hydroxy-5-deazariboflavin + Ammonia + L-Methionine + 5'-Deoxyadenosine (R12162, EC 4.3.1.32). Catalysed by 7,8-didemethyl-8-hydroxy-5-deazariboflavin synthase: MarbSA_15200.
3. New starting compound: (2S)-2-Phospholactate <=> (2S)-Lactyl-2-diphospho-5'-guanosine. (2S)-2-Phospholactate + GTP <=> (2S)-Lactyl-2-diphospho-5'-guanosine + Diphosphate (R09397, EC 2.7.7.68). Catalysed by 2-phospho-L-lactate/phosphoenolpyruvate guanylyltransferase: MarbSA_05020.
4. (2S)-Lactyl-2-diphospho-5'-guanosine + 7,8-Didemethyl-8-hydroxy-5-deazariboflavin <=> Coenzyme F420-0. 7,8-Didemethyl-8-hydroxy-5-deazariboflavin + (2S)-Lactyl-2-diphospho-5'-guanosine <=> Coenzyme F420-0 + GMP (R09398, EC 2.7.8.28). Catalysed by LPPG:FO 2-phospho-L-lactate transferase: MarbSA_16660.
5. Coenzyme F420-0 <=> Coenzyme F420-1. Coenzyme F420-0 + GTP + L-Glutamate <=> Coenzyme F420-1 + GDP + Orthophosphate (R09399, EC 6.3.2.31). Catalysed by coenzyme F420-0:L-glutamate ligase / coenzyme F420-1:gamma-L-glutamate ligase: MarbSA_16940.
6. Coenzyme F420-1 <=> Coenzyme F420. Coenzyme F420-1 + GTP + L-Glutamate <=> Coenzyme F420 + GDP + Orthophosphate (R09400, EC 6.3.2.34). Catalysed by coenzyme F420-0:L-glutamate ligase / coenzyme F420-1:gamma-L-glutamate ligase: MarbSA_16940.

Coenzyme M biosynthesis (module M00358, complete in this genome)
1. Phosphoenolpyruvate <=> (2R)-O-Phospho-3-sulfolactate. (2R)-O-Phospho-3-sulfolactate <=> Sulfite + Phosphoenolpyruvate (R07476, EC 4.4.1.19). Catalysed by phosphosulfolactate synthase: MarbSA_09310.
2. (2R)-O-Phospho-3-sulfolactate <=> (2R)-3-Sulfolactate. (2R)-O-Phospho-3-sulfolactate + H2O <=> (2R)-3-Sulfolactate + Orthophosphate (R05789, EC 3.1.3.71). Catalysed by 2-phosphosulfolactate phosphatase: MarbSA_15250.
3. (2R)-3-Sulfolactate <=> 3-Sulfopyruvate. (2R)-3-Sulfolactate + NAD+ <=> 3-Sulfopyruvate + NADH + H+ (R07136, EC 1.1.1.337). Catalysed by L-2-hydroxycarboxylate dehydrogenase (NAD+): MarbSA_15040.
4. 3-Sulfopyruvate <=> Sulfoacetaldehyde. 3-Sulfopyruvate <=> Sulfoacetaldehyde + CO2 (R05774, EC 4.1.1.79). Catalysed by sulfopyruvate decarboxylase subunit alpha: MarbSA_15050; sulfopyruvate decarboxylase subunit beta: MarbSA_15060.
5. Sulfoacetaldehyde <=> Coenzyme M. [Protein]-S-sulfanyl-L-cysteine + Sulfoacetaldehyde + 4 Reduced ferredoxin + 4 H+ <=> [Protein]-L-cysteine + Coenzyme M + 4 Oxidized ferredoxin (R09153, EC 2.8.1.17). Catalysed by sulfoacetaldehyde sulfurtransferase: MarbSA_09190.

Acetyl-CoA pathway, CO2 => acetyl-CoA (module M00422, complete in this genome)
1. CO2 <=> CO. CO + H2O + 2 Oxidized ferredoxin <=> CO2 + 2 Reduced ferredoxin + 2 H+ (R07157, EC 1.2.7.4). Catalysed by anaerobic carbon-monoxide dehydrogenase, CODH/ACS complex subunit alpha: MarbSA_08810; anaerobic carbon-monoxide dehydrogenase, CODH/ACS complex subunit epsilon: MarbSA_08800; anaerobic carbon-monoxide dehydrogenase iron sulfur subunit: MarbSA_08580.
2. CO <=> Acetyl-CoA. Reaction R09096 (MarbSA_08790, MarbSA_08770, MarbSA_08760), as in step 3 of module M00357. Alternatively: Acetyl-CoA + Tetrahydrosarcinapterin <=> CoA + 5-Methyl-H4SPT + CO (R10219). Catalysed by acetyl-CoA decarbonylase/synthase, CODH/ACS complex subunit beta: MarbSA_08790; acetyl-CoA decarbonylase/synthase, CODH/ACS complex subunit delta: MarbSA_08770; acetyl-CoA decarbonylase/synthase, CODH/ACS complex subunit gamma: MarbSA_08760.

Pentose phosphate pathway, archaea, fructose-6P => ribose-5P (module M00580, complete in this genome)
1. D-Fructose 6-phosphate <=> D-arabino-Hex-3-ulose 6-phosphate. D-arabino-Hex-3-ulose 6-phosphate <=> D-Fructose 6-phosphate (R05339, EC 5.3.1.27). Catalysed by 6-phospho-3-hexuloisomerase: MarbSA_13480.
2. D-arabino-Hex-3-ulose 6-phosphate <=> D-Ribulose 5-phosphate. D-Ribulose 5-phosphate + Formaldehyde <=> D-arabino-Hex-3-ulose 6-phosphate (R05338, EC 4.1.2.43). Catalysed by 3-hexulose-6-phosphate synthase: MarbSA_18020; bifunctional enzyme Fae/Hps: MarbSA_11880.
3. D-Ribulose 5-phosphate <=> D-Ribose 5-phosphate. D-Ribose 5-phosphate <=> D-Ribulose 5-phosphate (R01056, EC 5.3.1.6). Catalysed by ribose 5-phosphate isomerase A: MarbSA_04980.

Incomplete reductive citrate cycle, acetyl-CoA => oxoglutarate (module M00620, partly present)
1. Acetyl-CoA <=> Pyruvate. 2 Reduced ferredoxin + Acetyl-CoA + CO2 + 2 H+ <=> 2 Oxidized ferredoxin + Pyruvate + CoA (R01196, EC 1.2.7.1, 1.2.7.11). Catalysed by pyruvate ferredoxin oxidoreductase alpha subunit: porA (MarbSA_08560); pyruvate ferredoxin oxidoreductase beta subunit: MarbSA_08570; pyruvate ferredoxin oxidoreductase delta subunit: MarbSA_08550; pyruvate ferredoxin oxidoreductase gamma subunit: MarbSA_08540; 2-oxoglutarate/2-oxoacid ferredoxin oxidoreductase subunit alpha: MarbSA_17070; 2-oxoglutarate/2-oxoacid ferredoxin oxidoreductase subunit beta: MarbSA_17080.
2. Pyruvate <=> Oxaloacetate. ATP + Pyruvate + HCO3- <=> ADP + Orthophosphate + Oxaloacetate (R00344, EC 6.4.1.1). Catalysed by pyruvate carboxylase subunit A: MarbSA_06750; pyruvate carboxylase subunit B: MarbSA_16100.
3. Oxaloacetate <=> (S)-Malate. Reaction R00342.
4. (S)-Malate <=> Fumarate. (S)-Malate <=> Fumarate + H2O (R01082, EC 4.2.1.2). Catalysed by fumarate hydratase subunit alpha: MarbSA_08600, MarbSA_17760; fumarate hydratase subunit beta: MarbSA_06840, MarbSA_15810.
5. Fumarate <=> Succinate. Fumarate + Coenzyme M + Coenzyme B <=> Succinate + Coenzyme M 7-mercaptoheptanoylthreonine-phosphate heterodisulfide (R10660, EC 1.3.4.1). Catalysed by fumarate reductase (CoM/CoB) subunit A: MarbSA_11160; fumarate reductase (CoM/CoB) subunit B: MarbSA_07560.
6. Succinate <=> Succinyl-CoA. ATP + Succinate + CoA <=> ADP + Orthophosphate + Succinyl-CoA (R00405, EC 6.2.1.5). Catalysed by succinyl-CoA synthetase alpha subunit: MarbSA_01090; succinyl-CoA synthetase beta subunit: MarbSA_17100.
7. Succinyl-CoA <=> 2-Oxoglutarate. 2 Reduced ferredoxin + Succinyl-CoA + CO2 + 2 H+ <=> 2 Oxidized ferredoxin + 2-Oxoglutarate + CoA (R01197, EC 1.2.7.11, 1.2.7.3). Catalysed by 2-oxoglutarate/2-oxoacid ferredoxin oxidoreductase subunit alpha: MarbSA_17070; 2-oxoglutarate/2-oxoacid ferredoxin oxidoreductase subunit beta: MarbSA_17080; 2-oxoglutarate ferredoxin oxidoreductase subunit delta: MarbSA_17060; 2-oxoglutarate ferredoxin oxidoreductase subunit gamma: MarbSA_17090.

Coenzyme F430 biosynthesis, sirohydrochlorin => coenzyme F430 (module M00836, partly present)
1. Sirohydrochlorin <=> Nickel-sirohydrochlorin. Sirohydrochlorin + Nickel(2+) <=> Nickel-sirohydrochlorin + 2 H+ (R11626, EC 4.99.1.11). Catalysed by sirohydrochlorin cobalto/nickelchelatase: MarbSA_12130.
2. Nickel-sirohydrochlorin <=> Nickel-sirohydrochlorin a,c-diamide. Reaction R11627.
3. Nickel-sirohydrochlorin a,c-diamide <=> 15,17(3)-Seco-F430-17(3)-acid. ATP + Nickel-sirohydrochlorin a,c-diamide + 3 Reduced acceptor + H2O <=> ADP + Orthophosphate + 15,17(3)-Seco-F430-17(3)-acid + 3 Acceptor (R11628, EC 6.3.3.7). Catalysed by Ni-sirohydrochlorin a,c-diamide reductive cyclase subunit CfbC: MarbSA_02330; Ni-sirohydrochlorin a,c-diamide reductive cyclase subunit CfbD: MarbSA_10930.
4. 15,17(3)-Seco-F430-17(3)-acid <=> Coenzyme F430. 15,17(3)-Seco-F430-17(3)-acid + ATP <=> Coenzyme F430 + ADP + Orthophosphate (R11629, EC 6.4.1.9). Catalysed by coenzyme F430 synthetase: MarbSA_18380.

Further reactions
Acetoacetyl-CoA <=> Acetyl-CoA. 2 Acetyl-CoA <=> CoA + Acetoacetyl-CoA (R00238, EC 2.3.1.9). Catalysed by acetyl-CoA C-acetyltransferase: MarbSA_19750.
2-Hydroxymuconate <=> gamma-Oxalocrotonate (R03966, EC 5.3.2.6). Catalysed by 4-oxalocrotonate tautomerase: MarbSA_09850.
2-Hydroxy-5-methyl-cis,cis-muconate <=> 2-Oxo-5-methyl-cis-muconate (R05389, EC 5.3.2.6). Catalysed by 4-oxalocrotonate tautomerase: MarbSA_09850.
Pyruvate <=> Phosphoenolpyruvate. ATP + Pyruvate + H2O <=> AMP + Phosphoenolpyruvate + Orthophosphate (R00199, EC 2.7.9.2). Catalysed by pyruvate, water dikinase: MarbSA_15790.
2-Oxoglutarate <=> L-Glutamate. L-Glutamate + NADP+ + H2O <=> 2-Oxoglutarate + Ammonia + NADPH + H+ (R00248, EC 1.4.1.4). Catalysed by glutamate dehydrogenase (NADP+): MarbSA_04290, MarbSA_19130.
3-Phospho-D-glycerate <=> 3-Phospho-D-glyceroyl phosphate. ATP + 3-Phospho-D-glycerate <=> ADP + 3-Phospho-D-glyceroyl phosphate (R01512, EC 2.7.2.3). Catalysed by phosphoglycerate kinase: MarbSA_17140.
3-Phospho-D-glyceroyl phosphate <=> D-Glyceraldehyde 3-phosphate. D-Glyceraldehyde 3-phosphate + Orthophosphate + NAD+ <=> 3-Phospho-D-glyceroyl phosphate + NADH + H+ (R01061, EC 1.2.1.59). Catalysed by glyceraldehyde-3-phosphate dehydrogenase (NAD(P)+) (phosphorylating): MarbSA_16210.
3-Phospho-D-glyceroyl phosphate <=> D-Glyceraldehyde 3-phosphate. D-Glyceraldehyde 3-phosphate + Orthophosphate + NADP+ <=> 3-Phospho-D-glyceroyl phosphate + NADPH + H+ (R01063, EC 1.2.1.59). Catalysed by glyceraldehyde-3-phosphate dehydrogenase (NAD(P)+) (phosphorylating): MarbSA_16210.
D-Glyceraldehyde 3-phosphate <=> Glycerone phosphate (R01015, EC 5.3.1.1). Catalysed by triosephosphate isomerase (TIM): MarbSA_17130.
D-Glyceraldehyde 3-phosphate + Glycerone phosphate <=> D-Fructose 1,6-bisphosphate. D-Fructose 1,6-bisphosphate <=> Glycerone phosphate + D-Glyceraldehyde 3-phosphate (R01068, EC 4.1.2.13). Catalysed by fructose 1,6-bisphosphate aldolase/phosphatase: MarbSA_09160; fructose-bisphosphate aldolase / 2-amino-3,7-dideoxy-D-threo-hept-6-ulosonate synthase: MarbSA_04640.
D-Fructose 1,6-bisphosphate <=> D-Fructose 6-phosphate. D-Fructose 1,6-bisphosphate + H2O <=> D-Fructose 6-phosphate + Orthophosphate (R00762, EC 3.1.3.11). Catalysed by fructose 1,6-bisphosphate aldolase/phosphatase: MarbSA_09160.
Glycine <=> L-Serine. 5,10-Methylenetetrahydrofolate + Glycine + H2O <=> Tetrahydrofolate + L-Serine (R00945, EC 2.1.2.1). Catalysed by glycine hydroxymethyltransferase: MarbSA_12730.
2-Phospho-D-glycerate <=> Phosphoenolpyruvate. 2-Phospho-D-glycerate <=> Phosphoenolpyruvate + H2O (R00658, EC 4.2.1.11). Catalysed by enolase 1/2/3: MarbSA_06220.
Phenylacetic acid <=> Phenylacetyl-CoA. ATP + Phenylacetic acid + CoA <=> AMP + Diphosphate + Phenylacetyl-CoA (R02539, EC 6.2.1.30). Catalysed by phenylacetate-CoA ligase: MarbSA_00990, MarbSA_07270, MarbSA_07500.
Acetyl-CoA + Tetrahydrofolate <=> CO + 5-Methyltetrahydrofolate. Tetrahydrofolate + Acetyl-CoA <=> 5-Methyltetrahydrofolate + CoA + CO (R10243, EC 2.1.1.258, 2.3.1.169). Catalysed by acetyl-CoA decarbonylase/synthase, CODH/ACS complex subunit delta: MarbSA_08770; acetyl-CoA decarbonylase/synthase, CODH/ACS complex subunit gamma: MarbSA_08760.
L-Aspartate <=> 4-Phospho-L-aspartate. ATP + L-Aspartate <=> ADP + 4-Phospho-L-aspartate (R00480, EC 2.7.2.4). Catalysed by aspartate kinase: MarbSA_19650.
4-Phospho-L-aspartate <=> L-Aspartate 4-semialdehyde. L-Aspartate 4-semialdehyde + Orthophosphate + NADP+ <=> 4-Phospho-L-aspartate + NADPH + H+ (R02291, EC 1.2.1.11). Catalysed by aspartate-semialdehyde dehydrogenase: MarbSA_19680.
Methanol <=> 2-(Methylthio)ethanesulfonate. Methanol + Coenzyme M <=> 2-(Methylthio)ethanesulfonate + H2O (R09098, EC 2.1.1.246, 2.1.1.90). Catalysed by methanol---5-hydroxybenzimidazolylcobamide Co-methyltransferase: MarbSA_04050; [methyl-Co(III) methanol/glycine betaine-specific corrinoid protein]:coenzyme M methyltransferase: MarbSA_04020; methanol corrinoid protein: MarbSA_04040.
Acetylene <=> Ethylene. Acetylene + Reduced ferredoxin + 2 H+ + ATP + H2O <=> Ethylene + Oxidized ferredoxin + ADP + Orthophosphate (R05496, EC 1.18.6.1). Catalysed by nitrogenase molybdenum-iron protein alpha chain: MarbSA_01830, MarbSA_09030; nitrogenase iron protein NifH: MarbSA_09060; nitrogenase molybdenum-iron protein beta chain: MarbSA_09020.
Phosphoenolpyruvate <=> Enolpyruvoyl-2-diphospho-5'-guanosine. Phosphoenolpyruvate + GTP <=> Enolpyruvoyl-2-diphospho-5'-guanosine + Diphosphate (R12646, EC 2.7.7.105). Catalysed by 2-phospho-L-lactate/phosphoenolpyruvate guanylyltransferase: MarbSA_05020.
Enolpyruvoyl-2-diphospho-5'-guanosine + 7,8-Didemethyl-8-hydroxy-5-deazariboflavin <=> Dehydro coenzyme F420-0. Enolpyruvoyl-2-diphospho-5'-guanosine + 7,8-Didemethyl-8-hydroxy-5-deazariboflavin <=> GMP + Dehydro coenzyme F420-0 (R12648, EC 2.7.8.28). Catalysed by LPPG:FO 2-phospho-L-lactate transferase: MarbSA_16660.
Pyruvate <=> Acetyl-CoA. Pyruvate + CoA + NAD+ <=> Acetyl-CoA + CO2 + NADH + H+ (R00209, EC 1.2.1.104). Catalysed by dihydrolipoyl dehydrogenase: MarbSA_09400.
2-Oxoglutarate <=> Succinyl-CoA. 2-Oxoglutarate + CoA + NAD+ <=> Succinyl-CoA + CO2 + NADH + H+ (R08549, EC 1.2.1.105). Catalysed by dihydrolipoyl dehydrogenase: MarbSA_09400.
L-Glutamate <=> 4-Aminobutanoate. L-Glutamate <=> 4-Aminobutanoate + CO2 (R00261, EC 4.1.1.15). Catalysed by glutamate decarboxylase: MarbSA_20270.
L-Glutamate <=> L-Glutamyl-tRNA(Glu). tRNA(Glu) + L-Glutamate + ATP <=> L-Glutamyl-tRNA(Glu) + Diphosphate + AMP (R05578, EC 6.1.1.17). Catalysed by glutamyl-tRNA synthetase: MarbSA_05940.
L-Glutamyl-tRNA(Glu) <=> (S)-4-Amino-5-oxopentanoate. L-Glutamyl-tRNA(Glu) + NADPH + H+ <=> (S)-4-Amino-5-oxopentanoate + tRNA(Glu) + NADP+ (R04109, EC 1.2.1.70). Catalysed by glutamyl-tRNA reductase: MarbSA_16720.
(S)-4-Amino-5-oxopentanoate <=> 5-Aminolevulinate. 5-Aminolevulinate <=> (S)-4-Amino-5-oxopentanoate (R02272, EC 5.4.3.8). Catalysed by glutamate-1-semialdehyde 2,1-aminomutase: MarbSA_04550.
5-Aminolevulinate <=> Porphobilinogen. 2 5-Aminolevulinate <=> Porphobilinogen + 2 H2O (R00036, EC 4.2.1.24). Catalysed by porphobilinogen synthase: MarbSA_03940.
Porphobilinogen <=> Hydroxymethylbilane. 4 Porphobilinogen + H2O <=> Hydroxymethylbilane + 4 Ammonia (R00084, EC 2.5.1.61). Catalysed by hydroxymethylbilane synthase: MarbSA_18400.
Hydroxymethylbilane <=> Uroporphyrinogen III. Hydroxymethylbilane <=> Uroporphyrinogen III + H2O (R03165, EC 4.2.1.75). Catalysed by uroporphyrinogen-III synthase: MarbSA_20030.
Uroporphyrinogen III <=> Precorrin 2. 2 S-Adenosyl-L-methionine + Uroporphyrinogen III <=> 2 S-Adenosyl-L-homocysteine + Precorrin 2 (R03194, EC 2.1.1.107). Catalysed by uroporphyrin-III C-methyltransferase: MarbSA_20040.
3-Phospho-D-glycerate <=> 3-Phosphonooxypyruvate. 3-Phospho-D-glycerate + NAD+ <=> 3-Phosphonooxypyruvate + NADH + H+ (R01513, EC 1.1.1.95). Catalysed by D-3-phosphoglycerate dehydrogenase / 2-oxoglutarate reductase: MarbSA_17580.
D-Ribose 5-phosphate <=> 5-Phospho-alpha-D-ribose 1-diphosphate. ATP + D-Ribose 5-phosphate <=> AMP + 5-Phospho-alpha-D-ribose 1-diphosphate (R01049, EC 2.7.6.1). Catalysed by ribose-phosphate pyrophosphokinase: MarbSA_19790.
L-Serine <=> O-Acetyl-L-serine. L-Serine + Acetyl-CoA <=> O-Acetyl-L-serine + CoA (R00586, EC 2.3.1.30). Catalysed by serine O-acetyltransferase: cysE-1 (MarbSA_01560).
Hydrogen sulfide + O-Acetyl-L-serine <=> Acetate + L-Cysteine. O-Acetyl-L-serine + Hydrogen sulfide <=> L-Cysteine + Acetate (R00897, EC 2.5.1.47). Catalysed by cysteine synthase: MarbSA_01500.
L-Serine <=> 5,10-Methylenetetrahydromethanopterin. L-Serine + 5,6,7,8-Tetrahydromethanopterin <=> 5,10-Methylenetetrahydromethanopterin + Glycine + H2O (R09099, EC 2.1.2.1). Catalysed by glycine hydroxymethyltransferase: MarbSA_12730.
2-Phospho-D-glycerate <=> 3-Phospho-D-glycerate (R01518, EC 5.4.2.12). Catalysed by 2,3-bisphosphoglycerate-independent phosphoglycerate mutase: MarbSA_01650, MarbSA_09680.
4-Hydroxybenzoate <=> Phenol. 4-Hydroxybenzoate <=> Phenol + CO2 (R01238, EC 4.1.1.61). Catalysed by flavin prenyltransferase: MarbSA_00430.
Formate <=> CO2. Formate + Coenzyme F420 <=> CO2 + Reduced coenzyme F420 (R10797, EC 1.17.98.3). Catalysed by formate dehydrogenase (coenzyme F420) beta subunit: MarbSA_13570; formate dehydrogenase (coenzyme F420) alpha subunit: MarbSA_13560.
Formylmethanofuran <=> Formate. Formylmethanofuran + H2O <=> Formate + Methanofuran (R08060, EC 1.2.7.12). Catalysed by formylmethanofuran dehydrogenase subunit A: MarbSA_13650; formylmethanofuran dehydrogenase subunit B: fwdB; formylmethanofuran dehydrogenase subunit C: MarbSA_13660; formylmethanofuran dehydrogenase subunit D: MarbSA_13630; 4Fe-4S ferredoxin: MarbSA_13600; 4Fe-4S ferredoxin: MarbSA_07900, MarbSA_13610; 4Fe-4S ferredoxin: MarbSA_13620; formylmethanofuran dehydrogenase subunit E: MarbSA_09410.
Links Coenzyme M + 5-Methyl-H4SPT and 2-(Methylthio)ethanesulfonate + Tetrahydrosarcinapterin. 5-Methyl-H4SPT + Coenzyme M + 2 Sodium cation(side 1) <=> Tetrahydrosarcinapterin + 2-(Methylthio)ethanesulfonate + 2 Sodium cation(side 2) (R12291, EC 7.2.1.4). Catalysed by tetrahydromethanopterin S-methyltransferase subunit A: MarbSA_15470; tetrahydromethanopterin S-methyltransferase subunit B: MarbSA_15460; tetrahydromethanopterin S-methyltransferase subunit C: MarbSA_15450; tetrahydromethanopterin S-methyltransferase subunit D: MarbSA_15440; tetrahydromethanopterin S-methyltransferase subunit E: MarbSA_15430; tetrahydromethanopterin S-methyltransferase subunit F: MarbSA_15480; tetrahydromethanopterin S-methyltransferase subunit G: MarbSA_15490; tetrahydromethanopterin S-methyltransferase subunit H: MarbSA_15500.
Formaldehyde <=> 5,10-Methylenetetrahydromethanopterin. 5,6,7,8-Tetrahydromethanopterin + Formaldehyde <=> 5,10-Methylenetetrahydromethanopterin + H2O (R08058, EC 4.2.1.147). Catalysed by bifunctional enzyme Fae/Hps: MarbSA_11880.
Methylamine <=> N-Methyl-L-glutamate. Methylamine + L-Glutamate <=> Ammonia + N-Methyl-L-glutamate (R01586, EC 2.1.1.21). Catalysed by methylamine---glutamate N-methyltransferase subunit A: MarbSA_20320; methylamine---glutamate N-methyltransferase subunit C: MarbSA_20340.
Coenzyme F420 <=> Reduced coenzyme F420. Coenzyme F420 + Hydrogen <=> Reduced coenzyme F420 (R03025, EC 1.12.98.1). Catalysed by coenzyme F420 hydrogenase subunit alpha: MarbSA_10410; coenzyme F420 hydrogenase subunit beta: MarbSA_01980, MarbSA_10380; coenzyme F420 hydrogenase subunit delta: MarbSA_10400; coenzyme F420 hydrogenase subunit gamma: MarbSA_10390.
L-Aspartate 4-semialdehyde <=> (2S,4S)-4-Hydroxy-2,3,4,5-tetrahydrodipicolinate. L-Aspartate 4-semialdehyde + Pyruvate <=> (2S,4S)-4-Hydroxy-2,3,4,5-tetrahydrodipicolinate + H2O (R10147, EC 4.3.3.7). Catalysed by 4-hydroxy-tetrahydrodipicolinate synthase: MarbSA_19660.
Ammonia <=> L-Glutamine. ATP + L-Glutamate + Ammonia <=> ADP + Orthophosphate + L-Glutamine (R00253, EC 6.3.1.2). Catalysed by glutamine synthetase: MarbSA_13730.
Nitrogen <=> Ammonia. 16 ATP + Nitrogen + 8 Reduced ferredoxin + 8 H+ + 16 H2O <=> 16 Orthophosphate + 16 ADP + 8 Oxidized ferredoxin + 2 Ammonia + Hydrogen (R05185, EC 1.18.6.1). Catalysed by nitrogenase molybdenum-iron protein alpha chain: MarbSA_01830, MarbSA_09030; nitrogenase iron protein NifH: MarbSA_09060; nitrogenase molybdenum-iron protein beta chain: MarbSA_09020.
D-Glucose 1-phosphate <=> UDP-glucose. UTP + D-Glucose 1-phosphate <=> Diphosphate + UDP-glucose (R00289, EC 2.7.7.9). Catalysed by UTP--glucose-1-phosphate uridylyltransferase: MarbSA_01420.
UDP-glucose <=> UDP-glucuronate. UDP-glucose + H2O + 2 NAD+ <=> UDP-glucuronate + 2 NADH + 2 H+ (R00286, EC 1.1.1.22). Catalysed by UDPglucose 6-dehydrogenase: ugd (MarbSA_12590).
O-Phospho-L-serine <=> L-Serine. O-Phospho-L-serine + H2O <=> L-Serine + Orthophosphate (R00582, EC 3.1.3.3). Catalysed by phosphoserine phosphatase: MarbSA_10030.
D-Fructose 1-phosphate <=> Glycerone phosphate. D-Fructose 1-phosphate <=> Glycerone phosphate + D-Glyceraldehyde (R02568, EC 4.1.2.13). Catalysed by fructose 1,6-bisphosphate aldolase/phosphatase: MarbSA_09160; fructose-bisphosphate aldolase / 2-amino-3,7-dideoxy-D-threo-hept-6-ulosonate synthase: MarbSA_04640.
D-Glucose 1-phosphate <=> alpha-D-Glucose 6-phosphate (R00959, EC 5.4.2.2). Catalysed by phosphomannomutase / phosphoglucomutase: MarbSA_09610.
O-Phospho-L-homoserine <=> L-Threonine. O-Phospho-L-homoserine + H2O <=> L-Threonine + Orthophosphate (R01466, EC 4.2.3.1). Catalysed by threonine synthase: MarbSA_20410.
L-Homoserine <=> L-Aspartate 4-semialdehyde. L-Homoserine + NAD+ <=> L-Aspartate 4-semialdehyde + NADH + H+ (R01773, EC 1.1.1.3). Catalysed by homoserine dehydrogenase: MarbSA_01640, MarbSA_14900.
L-Homoserine <=> L-Aspartate 4-semialdehyde. L-Homoserine + NADP+ <=> L-Aspartate 4-semialdehyde + NADPH + H+ (R01775, EC 1.1.1.3). Catalysed by homoserine dehydrogenase: MarbSA_01640, MarbSA_14900.
L-Homoserine <=> O-Succinyl-L-homoserine. Succinyl-CoA + L-Homoserine <=> CoA + O-Succinyl-L-homoserine (R01777, EC 2.3.1.46). Catalysed by homoserine O-acetyltransferase/O-succinyltransferase: MarbSA_01550, MarbSA_03920, MarbSA_07840.
(S)-Lactaldehyde <=> (S)-Lactate. (S)-Lactaldehyde + NAD+ + H2O <=> (S)-Lactate + NADH + H+ (R01446, EC 1.2.1.22). Catalysed by lactaldehyde dehydrogenase: MarbSA_17530.
LL-2,6-Diaminoheptanedioate <=> meso-2,6-Diaminoheptanedioate (R02735, EC 5.1.1.7). Catalysed by diaminopimelate epimerase: MarbSA_13190.
meso-2,6-Diaminoheptanedioate <=> L-Lysine. meso-2,6-Diaminoheptanedioate <=> L-Lysine + CO2 (R00451, EC 4.1.1.20). Catalysed by diaminopimelate decarboxylase: MarbSA_13180.
2-Carboxy-2,5-dihydro-5-oxofuran-2-acetate <=> 2-Oxo-2,3-dihydrofuran-5-acetate. 2-Carboxy-2,5-dihydro-5-oxofuran-2-acetate <=> 2-Oxo-2,3-dihydrofuran-5-acetate + CO2 (R03470, EC 4.1.1.44). Catalysed by 4-carboxymuconolactone decarboxylase: MarbSA_04570, MarbSA_13490.
2,3,4,5-Tetrahydrodipicolinate <=> (2S,4S)-4-Hydroxy-2,3,4,5-tetrahydrodipicolinate. 2,3,4,5-Tetrahydrodipicolinate + NAD+ + H2O <=> (2S,4S)-4-Hydroxy-2,3,4,5-tetrahydrodipicolinate + NADH + H+ (R04198, EC 1.17.1.8). Catalysed by 4-hydroxy-tetrahydrodipicolinate reductase: MarbSA_19670.
2,3,4,5-Tetrahydrodipicolinate <=> (2S,4S)-4-Hydroxy-2,3,4,5-tetrahydrodipicolinate. 2,3,4,5-Tetrahydrodipicolinate + NADP+ + H2O <=> (2S,4S)-4-Hydroxy-2,3,4,5-tetrahydrodipicolinate + NADPH + H+ (R04199, EC 1.17.1.8). Catalysed by 4-hydroxy-tetrahydrodipicolinate reductase: MarbSA_19670.
N-Succinyl-LL-2,6-diaminoheptanedioate <=> N-Succinyl-2-L-amino-6-oxoheptanedioate. N-Succinyl-LL-2,6-diaminoheptanedioate + 2-Oxoglutarate <=> N-Succinyl-2-L-amino-6-oxoheptanedioate + L-Glutamate (R04475, EC 2.6.1.17). Catalysed by acetylornithine/N-succinyldiaminopimelate aminotransferase: MarbSA_13260.
2,4-Diamino-6-nitrotoluene <=> 2,4-Diamino-6-hydroxylaminotoluene (R08034, EC 1.2.7.1). Catalysed by pyruvate ferredoxin oxidoreductase alpha subunit: porA; pyruvate ferredoxin oxidoreductase beta subunit: MarbSA_08570; pyruvate ferredoxin oxidoreductase delta subunit: MarbSA_08550; pyruvate ferredoxin oxidoreductase gamma subunit: MarbSA_08540; anaerobic carbon-monoxide dehydrogenase iron sulfur subunit: MarbSA_08580.

Other genes on the map
MarbSA_00810: ABC transporter ATP-binding protein [K00400]
MarbSA_16690: methyl coenzyme M reductase system, component A2 [K00400]
MarbSA_15400: methyl-coenzyme M reductase [K03421]
MarbSA_15390: methyl-coenzyme M reductase [K03422]

Modules complete in this genome
Coenzyme M biosynthesis (M00358)
Methanogenesis, methanol => methane (M00356)
Methanogenesis, acetate => methane (M00357)
F420 biosynthesis, archaea (M00378)
Acetyl-CoA pathway, CO2 => acetyl-CoA (M00422)
2-Oxocarboxylic acid chain extension, 2-oxoglutarate => 2-oxoadipate => 2-oxopimelate => 2-oxosuberate (M00608)
Methanogenesis, CO2 => methane (M00567)
Pentose phosphate pathway, archaea, fructose-6P => ribose-5P (M00580)
Nitrogen fixation, nitrogen => ammonia (M00175)
